One subsystem of Clostridium thermocellum DSM1313 (TrinhLab/ctherm-gem), a genome-scale metabolic model of Acetivibrio thermocellus: 13 reactions and 14 genes.

reaction | equation | compartment | EC | gene rule | PMID
1-(5-phospho-D-ribosyl)-ATP:diphosphate phospho-alpha-D-ribosyl-transferase | ATP + 5-Phospho-alpha-D-ribose 1-diphosphate_C5H13O14P3 → Diphosphate_H4O7P2 + 1-(5-Phospho-D-ribosyl)-ATP_C15H25N5O20P4 | cytosol | 2.4.2.17 | Clo1313_0421 or Clo1313_0422 | -
Phosphoribosyl-ATP pyrophosphohydrolase | H2O + 1-(5-Phospho-D-ribosyl)-ATP_C15H25N5O20P4 → Diphosphate_H4O7P2 + H+_p+1 + Phosphoribosyl-AMP_C15H23N5O14P2 | cytosol | 3.6.1.31 | Clo1313_0430 | -
1-(5-phospho-D-ribosyl)-AMP 1,6-hydrolase | H2O + Phosphoribosyl-AMP_C15H23N5O14P2 → 5-(5-Phospho-D-ribosylaminoformimino)-1-(5-phosphoribosyl)-imidazole-4-carboxamide_C15H25N5O15P2 | cytosol | 3.5.4.19 | Clo1313_0430 | -
N-(5-Phospho-D-ribosylformimino)-5-amino-1- (5-phospho-D-ribosyl)-4-imidazolecarboxamide ketol-isomerase | 5-(5-Phospho-D-ribosylaminoformimino)-1-(5-phosphoribosyl)-imidazole-4-carboxamide_C15H25N5O15P2 → N-(5'-Phospho-D-1'-ribulosylformimino)-5-amino-1-(5''-phospho-D-ribosyl)-4-imidazolecarboxamide_C15H25N5O15P2 | cytosol | 5.3.1.16 | Clo1313_0428 | -
Imidazole glycerol phosphate synthase | L-Glutamine_C5H10N2O3 + N-(5'-Phospho-D-1'-ribulosylformimino)-5-amino-1-(5''-phospho-D-ribosyl)-4-imidazolecarboxamide_C15H25N5O15P2 → L-Glutamate_C5H9NO4 + H+_p+1 + D-erythro-1-(Imidazol-4-yl)glycerol 3-phosphate_C6H11N2O6P + 1-(5'-Phosphoribosyl)-5-amino-4-imidazolecarboxamide_C9H15N4O8P | cytosol | 2.4.2.-, 4.1.3.- | Clo1313_0429 or Clo1313_0427 | -
5-Amino-2-oxopentanoate:2-oxoglutarate aminotransferase | L-Glutamate_C5H9NO4 + 3-(Imidazol-4-yl)-2-oxopropyl phosphate_C6H9N2O5P → 2-Oxoglutarate_C5H6O5 + L-Histidinol phosphate_C6H12N3O4P | cytosol | 2.6.1.9 | Clo1313_0424 or Clo1313_1619 | -
L-Histidinol-phosphate phosphohydrolase | H2O + L-Histidinol phosphate_C6H12N3O4P → Orthophosphate_H3O4P + L-Histidinol_C6H11N3O | cytosol | 3.1.3.15 | Clo1313_1499 | -
L-Histidinol:NAD+ oxidoreductase | NAD+_C21H27N7O14P2 + L-Histidinol_C6H11N3O → NADH_C21H29N7O14P2 + H+_p+1 + L-Histidinal_C6H9N3O | cytosol | 1.1.1.23 | Clo1313_0423 | -
L-histidinal:NAD+ oxidoreductase | H2O + NAD+_C21H27N7O14P2 + L-Histidinal_C6H9N3O → NADH_C21H29N7O14P2 + H+_p+1 + L-Histidine_C6H9N3O2 | cytosol | 1.1.1.23 | Clo1313_0423 | -
Nalpha-(beta-alanyl)-L-histidine hydrolase | H2O + Carnosine_C9H14N4O3 ⇌ beta-Alanine_C3H7NO2 + L-Histidine_C6H9N3O2 | cytosol | 3.4.13.3, 3.4.13.20 | Clo1313_0700 | -
L-histidine carboxy-lyase (histamine-forming) | L-Histidine_C6H9N3O2 → CO2_CO2 + 1H-Imidazole-4-ethanamine | cytosol | 4.1.1.22, 4.1.1.28 | Clo1313_0579 | -
D-erythro-1-(Imidazol-4-yl)glycerol 3-phosphate hydro-lyase | D-erythro-1-(Imidazol-4-yl)glycerol 3-phosphate_C6H11N2O6P → H2O + 3-(Imidazol-4-yl)-2-oxopropyl phosphate_C6H9N2O5P | cytosol | 4.2.1.19 | Clo1313_0425 | -
Imidazole acetaldehyde:NAD+ oxidoreductase | H2O + NAD+_C21H27N7O14P2 + Imidazole-4-acetaldehyde_C5H6N2O → NADH_C21H29N7O14P2 + H+_p+1 + Imidazole-4-acetate_C5H6N2O2 | cytosol | 1.2.1.3 | Clo1313_2911 | -

Genes: Clo1313_0421, Clo1313_0422, Clo1313_0423, Clo1313_0700, Clo1313_1499, Clo1313_0424, Clo1313_1619, Clo1313_0425, Clo1313_0430, Clo1313_2911, Clo1313_0429, Clo1313_0427, Clo1313_0428, Clo1313_0579

Subsystem: Histidine metabolism